Glycolysis/gluconeogenesis in Escherichia coli 2362 75
Subsystem of AGORA2 Escherichia coli 2362 75, a genome-scale metabolic model of Escherichia coli 2362 75, version 2.01. It holds 38 reactions and 72 genes.

- Water + Salicin 6-phosphate -> 2-(Hydroxymethyl)phenol + D-Glucose 6-phosphate in the cytosol. 6-phospho-beta-glucosidase (EC 3.2.1.86), encoded by EC236275_RS07360 or WP_000643253.1 or WP_001339296.1 or EC236275_RS20985 or WP_000078752.1. MetaNetX MNXR68225.
- D-Glucose 6-phosphate <-> beta-D-glucose 6-phosphate in the cytosol. alpha-D-Glucose 6-phosphate ketol-isomerase (EC 5.3.1.9), encoded by EC236275_RS18815 or WP_000789981.1. MetaNetX MNXR69084.
- beta-D-glucose 6-phosphate <-> D-Fructose 6-phosphate in the cytosol. beta-D-Glucose 6-phosphate ketol-isomerase (EC 5.3.1.9), encoded by EC236275_RS18815 or WP_000789981.1. MetaNetX MNXR82946.
- ATP + D-Fructose 6-phosphate -> ADP + D-Fructose 1,6-bisphosphate + proton in the cytosol. Phosphofructokinase (EC 2.7.1.11), encoded by 670897.3.2606_23.peg or 670897.3.4977_22.peg. MetaNetX MNXR102507.
- D-Fructose 1,6-bisphosphate <-> Dihydroxyacetone phosphate + Glyceraldehyde 3-phosphate in the cytosol. Fructose-Bisphosphate Aldolase (EC 4.1.2.13), encoded by 670897.3.3018_4.peg or 670897.3.543_5.peg. Rhea 14732; KEGG R01068; MetaNetX MNXR99459.
- Dihydroxyacetone phosphate <-> Glyceraldehyde 3-phosphate in the cytosol. Triose-Phosphate Isomerase (EC 5.3.1.1), encoded by 670897.3.4974_45.peg. KEGG R01015; MetaNetX MNXR104918.
- Glyceraldehyde 3-phosphate + Nicotinamide adenine dinucleotide + hydrogenphosphate <-> 3-Phospho-D-glyceroyl phosphate + proton + Nicotinamide adenine dinucleotide - reduced in the cytosol. Glyceraldehyde-3-Phosphate Dehydrogenase (EC 1.2.1.12, 1.2.1.59), encoded by 670897.3.4929_11.peg. Rhea 10303; KEGG R01061; MetaNetX MNXR100040.
- 3-Phospho-D-glyceroyl phosphate + Water -> 3-Phospho-D-glycerate + proton + hydrogenphosphate in the cytosol. Acylphosphatase (EC 3.6.1.7), encoded by EC236275_RS02480. KEGG R01515; MetaNetX MNXR95410.
- 3-Phospho-D-glycerate + ATP <-> 3-Phospho-D-glyceroyl phosphate + ADP in the cytosol. Phosphoglycerate Kinase (EC 2.7.2.3), encoded by 670897.3.542_30.peg. Rhea 14804; KEGG R01512; MetaNetX MNXR102538.
- 3-Phospho-D-glyceroyl phosphate <-> 2,3-bisphosphonato-D-glycerate(5-) + proton in the cytosol. Diphosphoglyceromutase (EC 5.4.2.4), encoded by EC236275_RS09980 or EC236275_RS10030. MetaNetX MNXR97765.
- D-Glycerate 2-phosphate <-> 3-Phospho-D-glycerate in the cytosol. Phosphoglycerate Mutase (EC 5.4.2.1, 5.4.2.11, 5.4.2.12), encoded by 670897.3.1806_33.peg or 670897.3.902_33.peg. Rhea 15904; KEGG R01518; MetaNetX MNXR102547.
- D-Fructose 1,6-bisphosphate + Water -> D-Fructose 6-phosphate + hydrogenphosphate in the cytosol. Fructose-Bisphosphatase (EC 3.1.3.11), encoded by 670897.3.1606_8.peg or 670897.3.4968_10.peg or 670897.3.533_10.peg. MetaNetX MNXR99465.
- D-Glucose 6-phosphate <-> D-Fructose 6-phosphate in the cytosol. Glucose-6-Phosphate Isomerase (EC 5.3.1.9), encoded by 670897.3.1027_27.peg. MetaNetX MNXR102535.
- beta D-Glucose 1-phosphate <-> beta-D-glucose 6-phosphate in the cytosol. phosphoglucomutase (EC 5.4.2.2), encoded by (WP_000775765.1 or EC236275_RS12440) or (EC236275_RS12440 or WP_000775765.1). MetaNetX MNXR6562.
- D-Glucose 1-phosphate <-> D-Glucose 6-phosphate in the cytosol. Phosphoglucomutase (EC 5.4.2.2, 5.4.2.5, 5.4.2.8), encoded by EC236275_RS19660 or (EC236275_RS12440 or WP_000775765.1). KEGG R08639; MetaNetX MNXR102548.
- Water + Salicin 6-phosphate -> 2-(Hydroxymethyl)phenol + beta-D-glucose 6-phosphate in the cytosol. Salicin 6 phosphate glucohydrolase (EC 3.2.1.86), encoded by (WP_000643253.1 or EC236275_RS07360 or EC236275_RS20985 or WP_000078752.1 or WP_001339296.1) or (EC236275_RS07360 or WP_000643253.1 or WP_000078752.1 or EC236275_RS20985 or WP_001339296.1). MetaNetX MNXR54928.
- Arbutin 6-phosphate + Water -> D-Glucose 6-phosphate + Hydroquinone in the cytosol. Arbutin 6-phosphate glucohydrolase (EC 3.2.1.86), encoded by WP_000643253.1 or EC236275_RS07360 or EC236275_RS20985 or WP_000078752.1 or WP_001339296.1. MetaNetX MNXR80352.
- Arbutin 6-phosphate + Water -> beta-D-glucose 6-phosphate + Hydroquinone in the cytosol. Arbutin 6-phosphate glucohydrolase (EC 3.2.1.86), encoded by (WP_000643253.1 or EC236275_RS07360 or WP_000078752.1 or EC236275_RS20985 or WP_001339296.1) or (WP_000643253.1 or EC236275_RS07360 or WP_001339296.1 or WP_000078752.1 or EC236275_RS20985). MetaNetX MNXR79708.
- alpha-D-Hexose 1-phosphate <-> alpha-D-Hexose 6-phosphate in the cytosol. alpha-D-Hexose 1-phosphate 1,6-phosphomutase, encoded by EC236275_RS12440 or WP_000775765.1.
- Ethanol + Nicotinamide adenine dinucleotide <-> Acetaldehyde + proton + Nicotinamide adenine dinucleotide - reduced in the cytosol. alcohol dehydrogenase (ethanol) (EC 1.1.1.1, 1.1.1.71), encoded by (WP_001058802.1 or WP_000234753.1 or EC236275_RS21830 or EC236275_RS01350 or EC236275_RS19720 or EC236275_RS00645 or EC236275_RS06470 or EC236275_RS13620 or WP_000645206.1 or WP_000737368.1 or EC236275_RS15840 or WP_012578983.1) or (EC236275_RS19720 or EC236275_RS01350 or EC236275_RS21830 or WP_000234753.1 or WP_001058802.1 or WP_012578983.1 or EC236275_RS15840 or WP_000737368.1 or WP_000645206.1 or EC236275_RS13620 or EC236275_RS06470 or EC236275_RS00645). Rhea 25293; KEGG R00754; MetaNetX MNXR95725.
- Acetaldehyde + Water + Nicotinamide adenine dinucleotide -> Acetate + 2 proton + Nicotinamide adenine dinucleotide - reduced in the cytosol. Aldehyde Dehydrogenase (Acetaldehyde, NAD) (EC 1.2.1.3, 1.2.1.5), encoded by WP_001075697.1 or WP_000115968.1 or WP_001065564.1 or WP_000153502.1 or WP_001339902.1. Rhea 25297; KEGG R00710; MetaNetX MNXR95749.
- Acetate + ATP + Coenzyme A -> Acetyl-CoA + AMP + Diphosphate in the cytosol. Acetyl Coenzyme A Synthetase (EC 6.2.1.1), encoded by EC236275_RS17215 or WP_000078221.1. Rhea 23179; KEGG R00235; MetaNetX MNXR95413.
- S-Acetyldihydrolipoamide + Coenzyme A <-> Acetyl-CoA + dihydrolipoamide in the cytosol. pyruvate dehydrogenase (dihydrolipoamide) reversible (EC 2.3.1.12), encoded by EC236275_RS14695. MetaNetX MNXR55828.
- dihydrolipoamide + Nicotinamide adenine dinucleotide -> proton + lipoamide + Nicotinamide adenine dinucleotide - reduced in the cytosol. pyruvate dehydrogenase (dihydrolipoamide dehydrogenase) (EC 1.8.1.4), encoded by EC236275_RS14690 or EC236275_RS17315 or EC236275_RS14690 or EC236275_RS21740. MetaNetX MNXR55548.
- D-Glyceraldehyde + Water + Nicotinamide adenine dinucleotide -> D-glycerate + 2 proton + Nicotinamide adenine dinucleotide - reduced in the cytosol. aldehyde dehydrogenase D glyceraldehyde NAD, encoded by WP_001339902.1 or WP_000153502.1 or WP_001065564.1 or WP_000115968.1 or WP_001075697.1.
- 6-Phospho-beta-D-glucosyl-(1,4)-D-glucose + Water -> D-Glucose 6-phosphate + D-glucose in the cytosol. 6-phospho-beta-glucosidase (EC 3.2.1.86), encoded by (WP_001339296.1 or WP_000078752.1 or EC236275_RS20985 or WP_000643253.1 or EC236275_RS07360) or (EC236275_RS20985 or WP_000078752.1 or WP_001339296.1 or WP_000643253.1 or EC236275_RS07360). MetaNetX MNXR93692.
- beta D-glucose <-> D-glucose in the cytosol. aldose 1-epimerase (glucose), reversible (EC 5.1.3.3), encoded by (EC236275_RS19360 or EC236275_RS00660) or EC236275_RS19345. MetaNetX MNXR93728.
- ATP + D-glucose -> ADP + D-Glucose 6-phosphate + proton in the cytosol. Hexokinase (D-Glucose:ATP) (EC 2.7.1.1, 2.7.1.2), encoded by WP_000170355.1 or EC236275_RS08205. Rhea 17828; KEGG R00299; MetaNetX MNXR100612.
- D-Glycerate 2-phosphate <-> Water + Phosphoenolpyruvate in the cytosol. Enolase (EC 4.2.1.11), encoded by 670897.3.678_3.peg. Rhea 10167; KEGG R00658; MetaNetX MNXR97932.
- ADP + proton + Phosphoenolpyruvate -> ATP + Pyruvate in the cytosol. Pyruvate Kinase (EC 2.7.1.40), encoded by 670897.3.2510_36.peg or 670897.3.2739_36.peg. Rhea 18160; KEGG R00200; MetaNetX MNXR103371.
- L-lactate + Nicotinamide adenine dinucleotide <-> proton + Nicotinamide adenine dinucleotide - reduced + Pyruvate in the cytosol. L-Lactate Dehydrogenase (EC 1.1.1.27), encoded by EC236275_RS06535 or EC236275_RS06535. Rhea 23447; KEGG R00703; MetaNetX MNXR101040.
- ATP + Water + Pyruvate -> AMP + 2 proton + Phosphoenolpyruvate + hydrogenphosphate in the cytosol. phosphoenolpyruvate synthase (EC 2.7.9.2), encoded by WP_000069375.1 or EC236275_RS11950. MetaNetX MNXR4414.
- ATP + D-Fructose 1-phosphate -> ADP + D-Fructose 1,6-bisphosphate + proton in the cytosol. fructose-1-phosphate kinase (EC 2.7.1.56), encoded by ((WP_000091263.1 or EC236275_RS09190) and unknown gene) or (WP_000053454.1 or EC236275_RS19355). MetaNetX MNXR2301.
- D-Glucose 1-phosphate + Water -> D-glucose + hydrogenphosphate in the cytosol. Glucose-1-phosphatase, irreversible, encoded by WP_001298594.1 or EC236275_RS09650.
- ATP + D-Glucose 1-phosphate + proton -> ADP alpha-D-glucoside(2-) + Diphosphate in the cytosol. glucose-1-phosphate adenylyltransferase (EC 2.7.7.27), encoded by (WP_000253975.1 or EC236275_RS05660) and unknown gene. MetaNetX MNXR33815.
- ATP + beta D-glucose -> ADP + beta-D-glucose 6-phosphate + proton in the cytosol. ATPD-glucose 6-phosphotransferase (EC 2.7.1.1), encoded by WP_000170355.1 or EC236275_RS08205. MetaNetX MNXR5673.
- 3-Phospho-D-erythronate <-> Water + Phosphoenol-4-deoxy-3-tetrulosonate in the cytosol. 3-Phospho-D-erythronate hydro-lyase, encoded by EC236275_RS08740 or WP_001255593.1.
- ATP + D-Tagatose 6-phosphate -> ADP + proton + D-Tagatose 1,6-biphosphate in the cytosol. Phosphofructokinase (EC 2.7.1.11), encoded by ((WP_000091263.1 or EC236275_RS09190) and unknown gene) or EC236275_RS00860 or WP_001260343.1 or (WP_000053454.1 or EC236275_RS19355). MetaNetX MNXR4173.

Genes: EC236275_RS07360, WP_000643253.1, WP_001339296.1, EC236275_RS20985, WP_000078752.1, EC236275_RS17215, WP_000078221.1, EC236275_RS02480, EC236275_RS12440, WP_000775765.1, WP_001058802.1, WP_000234753.1, EC236275_RS21830, EC236275_RS01350, EC236275_RS19720, EC236275_RS00645, EC236275_RS06470, EC236275_RS13620, WP_000645206.1, WP_000737368.1, EC236275_RS15840, WP_012578983.1, WP_001075697.1, WP_000115968.1, WP_001065564.1, WP_000153502.1, WP_001339902.1, EC236275_RS09980, EC236275_RS10030, 670897.3.678_3.peg, 670897.3.3018_4.peg, 670897.3.543_5.peg, 670897.3.1606_8.peg, 670897.3.4968_10.peg, 670897.3.533_10.peg, WP_000091263.1, EC236275_RS09190, WP_000053454.1, EC236275_RS19355, WP_001298594.1, EC236275_RS09650, EC236275_RS18815, WP_000789981.1, EC236275_RS19360, EC236275_RS00660, EC236275_RS19345, 670897.3.4929_11.peg, WP_000253975.1, EC236275_RS05660, WP_000170355.1, EC236275_RS08205, EC236275_RS06535, EC236275_RS14695, EC236275_RS14690, EC236275_RS17315, EC236275_RS21740, EC236275_RS08740, WP_001255593.1, 670897.3.2606_23.peg, 670897.3.4977_22.peg, EC236275_RS00860, WP_001260343.1, 670897.3.1027_27.peg, 670897.3.542_30.peg, 670897.3.1806_33.peg, 670897.3.902_33.peg, EC236275_RS19660, WP_000069375.1, EC236275_RS11950, 670897.3.2510_36.peg, 670897.3.2739_36.peg, 670897.3.4974_45.peg